# Pyrimidine metabolism - Streptomyces sp. S6
KEGG pathway stry00240
Organism: Streptomyces sp. S6 (Prokaryotes > Bacteria > Actinomycetota > Streptomyces)
Genes are placed on KEGG's reference pathway by orthology. The organism may not use every step.
Class: Metabolism > Nucleotide metabolism

Pyrimidine ribonucleotide biosynthesis, UMP => UDP/UTP,CDP/CTP (module M00052, complete in this genome)
(1) UMP <=> UDP. ATP + UMP <=> ADP + UDP (R00158, EC 2.7.4.22). Catalysed by uridylate kinase: EQG64_26560.
(2) UDP <=> UTP. ATP + UDP <=> ADP + UTP (R00156, EC 2.7.4.6). Catalysed by nucleoside-diphosphate kinase: EQG64_09915.
(3) UTP => CTP. ATP + UTP + Ammonia <=> ADP + Orthophosphate + CTP (R00571, EC 6.3.4.2). Catalysed by CTP synthase: EQG64_05585. Alternatively: ATP + UTP + L-Glutamine + H2O <=> ADP + Orthophosphate + CTP + L-Glutamate (R00573, EC 6.3.4.2). Catalysed by CTP synthase: EQG64_05585.
(4) CTP <=> CDP. ATP + CDP <=> ADP + CTP (R00570, EC 2.7.4.6). Catalysed by nucleoside-diphosphate kinase: EQG64_09915.

Deoxyribonucleotide biosynthesis, ADP/GDP/CDP/UDP => dATP/dGTP/dCTP/dUTP (module M00053, complete in this genome)
(1) ADP => dADP. dADP + Thioredoxin disulfide + H2O <=> Thioredoxin + ADP (R02017, EC 1.17.4.1). Catalysed by ribonucleoside-diphosphate reductase alpha chain: EQG64_27370, nrdE (EQG64_31820); ribonucleoside-diphosphate reductase beta chain: EQG64_24315.
(2) dADP => dATP. ATP + dADP <=> ADP + dATP (R01137, EC 2.7.4.6). Catalysed by nucleoside-diphosphate kinase: EQG64_09915.
(3) New starting compound: GDP => dGDP. dGDP + Thioredoxin disulfide + H2O <=> GDP + Thioredoxin (R02019, EC 1.17.4.1). Catalysed by ribonucleoside-diphosphate reductase alpha chain: EQG64_27370, nrdE; ribonucleoside-diphosphate reductase beta chain: EQG64_24315.
(4) dGDP => dGTP. ATP + dGDP <=> ADP + dGTP (R01857, EC 2.7.4.6). Catalysed by nucleoside-diphosphate kinase: EQG64_09915.
(5) New starting compound: CDP => dCDP. dCDP + Thioredoxin disulfide + H2O <=> Thioredoxin + CDP (R02024, EC 1.17.4.1). Catalysed by ribonucleoside-diphosphate reductase alpha chain: EQG64_27370, nrdE; ribonucleoside-diphosphate reductase beta chain: EQG64_24315.
(6) dCDP <=> dCTP. ATP + dCDP <=> ADP + dCTP (R02326, EC 2.7.4.6). Catalysed by nucleoside-diphosphate kinase: EQG64_09915.
(7) New starting compound: UDP => dUDP. dUDP + Thioredoxin disulfide + H2O <=> Thioredoxin + UDP (R02018, EC 1.17.4.1). Catalysed by ribonucleoside-diphosphate reductase alpha chain: EQG64_27370, nrdE; ribonucleoside-diphosphate reductase beta chain: EQG64_24315.
(8) dUDP <=> dUTP. ATP + dUDP <=> ADP + dUTP (R02331, EC 2.7.4.6). Catalysed by nucleoside-diphosphate kinase: EQG64_09915.

Pyrimidine deoxyribonucleotide biosynthesis, UDP => dTTP (module M00938, partly present)
(1) UDP => dUDP. Reaction R02018 (EQG64_27370, nrdE, EQG64_24315), as in step 7 of module M00053.
(2) dUDP <=> dUTP. Reaction R02331 (EQG64_09915), as in step 8 of module M00053.
(3) dUTP => dUMP. dUTP + H2O <=> dUMP + Diphosphate (R02100, EC 3.6.1.23). Catalysed by dUTP diphosphatase: EQG64_27635.
(4) dUMP => dTMP. Reaction R02101 or R06613. No gene is listed for this step.
(5) dTMP => dTDP. ATP + dTMP <=> ADP + dTDP (R02094, EC 2.7.4.9). Catalysed by dTMP kinase: EQG64_15070, EQG64_18470.
(6) dTDP <=> dTTP. ATP + dTDP <=> ADP + dTTP (R02093, EC 2.7.4.6). Catalysed by nucleoside-diphosphate kinase: EQG64_09915.

Pyrimidine degradation, uracil => beta-alanine, thymine => 3-aminoisobutanoate (module M00046, partly present)
(1) Uracil <=> 5,6-Dihydrouracil. Reaction R00978 or R00977. No gene is listed for this step.
(2) 5,6-Dihydrouracil <=> 3-Ureidopropionate. 5,6-Dihydrouracil + H2O <=> 3-Ureidopropionate (R02269, EC 3.5.2.2). Catalysed by dihydropyrimidinase: hydA (EQG64_29940).
(3) 3-Ureidopropionate => beta-Alanine. 3-Ureidopropionate + H2O <=> beta-Alanine + CO2 + Ammonia (R00905, EC 3.5.1.6). Catalysed by beta-ureidopropionase: EQG64_29930.
(4) New starting compound: Thymine <=> (R)-5,6-Dihydrothymine. Reaction R01415 or R11026. No gene is listed for this step.
(5) (R)-5,6-Dihydrothymine <=> (R)-3-Ureidoisobutyrate. (R)-5,6-Dihydrothymine + H2O <=> (R)-3-Ureidoisobutyrate (R03055, EC 3.5.2.2). Catalysed by dihydropyrimidinase: hydA.
(6) (R)-3-Ureidoisobutyrate => (R)-3-Amino-2-methylpropanoate. (R)-3-Ureidoisobutyrate + H2O <=> (R)-3-Amino-2-methylpropanoate + CO2 + Ammonia (R04666, EC 3.5.1.6). Catalysed by beta-ureidopropionase: EQG64_29930.

Further reactions
  L-Glutamine => Carbamoyl phosphate. 2 ATP + L-Glutamine + HCO3- + H2O <=> 2 ADP + Orthophosphate + L-Glutamate + Carbamoyl phosphate (R00575, EC 6.3.5.5). Catalysed by carbamoyl-phosphate synthase large subunit: carB (EQG64_03950); carbamoyl-phosphate synthase small subunit: carA (EQG64_03955), carA (EQG64_28025).
  Carbamoyl phosphate => N-Carbamoyl-L-aspartate. Carbamoyl phosphate + L-Aspartate <=> Orthophosphate + N-Carbamoyl-L-aspartate (R01397, EC 2.1.3.2). Catalysed by aspartate carbamoyltransferase catalytic subunit: EQG64_03970.
  N-Carbamoyl-L-aspartate <=> (S)-Dihydroorotate. (S)-Dihydroorotate + H2O <=> N-Carbamoyl-L-aspartate (R01993, EC 3.5.2.3). Catalysed by dihydroorotase: EQG64_03965.
  (S)-Dihydroorotate <=> Orotate. (S)-Dihydroorotate + Quinone <=> Orotate + Hydroquinone (R01868, EC 1.3.5.2). Catalysed by dihydroorotate dehydrogenase: EQG64_03945.
  Orotate + 5-Phospho-alpha-D-ribose 1-diphosphate <=> Orotidine 5'-phosphate. Orotidine 5'-phosphate + Diphosphate <=> Orotate + 5-Phospho-alpha-D-ribose 1-diphosphate (R01870, EC 2.4.2.10). Catalysed by orotate phosphoribosyltransferase: EQG64_15680.
  3-Oxopropanoate => 3-Hydroxypropanoate. 3-Hydroxypropanoate + NADP+ <=> 3-Oxopropanoate + NADPH + H+ (R09289, EC 1.1.1.-). Catalysed by 3-hydroxypropanoate dehydrogenase: EQG64_23380.
  Uracil => UMP. UMP + Diphosphate <=> Uracil + 5-Phospho-alpha-D-ribose 1-diphosphate (R00966, EC 2.4.2.9). Catalysed by uracil phosphoribosyltransferase: EQG64_11480, EQG64_17940; pyrimidine operon attenuation protein / uracil phosphoribosyltransferase: pyrR (EQG64_03975).
  UMP => Uridine. UMP + H2O <=> Uridine + Orthophosphate (R00963, EC 3.1.3.5). Catalysed by 5'-nucleotidase: EQG64_18795; 5'-nucleotidase: EQG64_11170.
  Uridine => UMP. ATP + Uridine <=> ADP + UMP (R00964, EC 2.7.1.48). Catalysed by uridine kinase: EQG64_22705.
  Uracil <=> Pseudouridine 5'-phosphate. Uracil + D-Ribose 5-phosphate <=> Pseudouridine 5'-phosphate + H2O (R01055, EC 4.2.1.70). Catalysed by pseudouridylate synthase: EQG64_06510, EQG64_11500.
  Uridine => UMP. UTP + Uridine <=> UDP + UMP (R00967). Catalysed by uridine kinase: EQG64_22705.
  Uridine => UMP. GTP + Uridine <=> GDP + UMP (R00968, EC 2.7.1.48). Catalysed by uridine kinase: EQG64_22705.
  Uridine => UMP. ITP + Uridine <=> IDP + UMP (R00970). Catalysed by uridine kinase: EQG64_22705.
  Uridine => UMP. dGTP + Uridine <=> dGDP + UMP (R01880). Catalysed by uridine kinase: EQG64_22705.
  Uridine => UMP. dTTP + Uridine <=> dTDP + UMP (R02097). Catalysed by uridine kinase: EQG64_22705.
  Uridine => UMP. dCTP + Uridine <=> dCDP + UMP (R02327). Catalysed by uridine kinase: EQG64_22705.
  Uridine => UMP. dUTP + Uridine <=> dUDP + UMP (R02332). Catalysed by uridine kinase: EQG64_22705.
  dUMP => dUDP. ATP + dUMP <=> ADP + dUDP (R02098, EC 2.7.4.9). Catalysed by dTMP kinase: EQG64_15070, EQG64_18470.
  dUMP => Deoxyuridine. dUMP + H2O <=> Deoxyuridine + Orthophosphate (R02102, EC 3.1.3.5). Catalysed by 5'-nucleotidase: EQG64_18795; 5'-nucleotidase: EQG64_11170.
  Deoxyuridine => dUMP. ATP + Deoxyuridine <=> ADP + dUMP (R02099, EC 2.7.1.21). Catalysed by thymidine kinase: EQG64_27555.
  Deoxyuridine <=> Uracil. Deoxyuridine + Orthophosphate <=> Uracil + 2-Deoxy-D-ribose 1-phosphate (R02484, EC 2.4.2.4). Catalysed by thymidine phosphorylase: EQG64_22535.
  dTMP => Thymidine. dTMP + H2O <=> Thymidine + Orthophosphate (R01569, EC 3.1.3.5). Catalysed by 5'-nucleotidase: EQG64_18795; 5'-nucleotidase: EQG64_11170.
  Thymidine => dTMP. ATP + Thymidine <=> ADP + dTMP (R01567, EC 2.7.1.21). Catalysed by thymidine kinase: EQG64_27555.
  Thymidine <=> Thymine + 2-Deoxy-D-ribose 1-phosphate. Thymidine + Orthophosphate <=> Thymine + 2-Deoxy-D-ribose 1-phosphate (R01570, EC 2.4.2.4). Catalysed by thymidine phosphorylase: EQG64_22535.
  dTTP => dTMP. dTTP + H2O <=> dTMP + Diphosphate (R11323, EC 3.6.1.-). Catalysed by nucleoside triphosphate pyrophosphatase: EQG64_22775.
  UTP => UMP. UTP + H2O <=> UMP + Diphosphate (R00662, EC 3.6.1.-). Catalysed by nucleoside triphosphate pyrophosphatase: EQG64_22775.
  CTP => CMP. CTP + H2O <=> CMP + Diphosphate (R00515, EC 3.6.1.-). Catalysed by nucleoside triphosphate pyrophosphatase: EQG64_22775.
  Cytidine => CMP. ATP + Cytidine <=> ADP + CMP (R00513, EC 2.7.1.48). Catalysed by uridine kinase: EQG64_22705.
  CMP => Cytidine. CMP + H2O <=> Cytidine + Orthophosphate (R00511, EC 3.1.3.5). Catalysed by 5'-nucleotidase: EQG64_18795; 5'-nucleotidase: EQG64_11170.
  Cytidine => CMP. UTP + Cytidine <=> UDP + CMP (R00516). Catalysed by uridine kinase: EQG64_22705.
  CMP <=> CDP. ATP + CMP <=> ADP + CDP (R00512, EC 2.7.4.25). Catalysed by CMP/dCMP kinase: EQG64_05495.
  dCMP => Deoxycytidine. dCMP + H2O <=> Deoxycytidine + Orthophosphate (R01664, EC 3.1.3.5). Catalysed by 5'-nucleotidase: EQG64_18795; 5'-nucleotidase: EQG64_11170.
  dCMP <=> dCDP. ATP + dCMP <=> ADP + dCDP (R01665, EC 2.7.4.25). Catalysed by CMP/dCMP kinase: EQG64_05495.
  2'-Deoxy-5-hydroxymethylcytidine-5'-diphosphate => 2'-Deoxy-5-hydroxymethylcytidine-5'-triphosphate. 2'-Deoxy-5-hydroxymethylcytidine-5'-diphosphate + ATP <=> 2'-Deoxy-5-hydroxymethylcytidine-5'-triphosphate + ADP (R00139, EC 2.7.4.6). Catalysed by nucleoside-diphosphate kinase: EQG64_09915.
  Deoxycytidine => Deoxyuridine. Deoxycytidine + H2O <=> Deoxyuridine + Ammonia (R02485, EC 3.5.4.5). Catalysed by cytidine deaminase: EQG64_22530.
  dCTP => dUTP. dCTP + H2O <=> dUTP + Ammonia (R02325, EC 3.5.4.13). Catalysed by dCTP deaminase: EQG64_15790.
  Cytidine => CMP. GTP + Cytidine <=> GDP + CMP (R00517, EC 2.7.1.48). Catalysed by uridine kinase: EQG64_22705.
  Cytidine => CMP. dATP + Cytidine <=> dADP + CMP (R01548). Catalysed by uridine kinase: EQG64_22705.
  Cytidine => Uridine. Cytidine + H2O <=> Uridine + Ammonia (R01878, EC 3.5.4.5). Catalysed by cytidine deaminase: EQG64_22530.
  Cytidine => CMP. dGTP + Cytidine <=> dGDP + CMP (R02091). Catalysed by uridine kinase: EQG64_22705.
  Cytidine => CMP. dCTP + Cytidine <=> dCDP + CMP (R02371). Catalysed by uridine kinase: EQG64_22705.
  Cytidine => CMP. dUTP + Cytidine <=> dUDP + CMP (R02372). Catalysed by uridine kinase: EQG64_22705.
  2',3'-Cyclic UMP => 3'-UMP. 2',3'-Cyclic UMP + H2O <=> 3'-UMP (R03538, EC 3.1.4.16). Catalysed by 2',3'-cyclic-nucleotide 2'-phosphodiesterase / 3'-nucleotidase: EQG64_06690.
  3'-UMP => Uridine. 3'-UMP + H2O <=> Uridine + Orthophosphate (R01877, EC 3.1.3.6). Catalysed by 2',3'-cyclic-nucleotide 2'-phosphodiesterase / 3'-nucleotidase: EQG64_06690.
  2',3'-Cyclic CMP => 3'-CMP. 2',3'-Cyclic CMP + H2O <=> 3'-CMP (R03929, EC 3.1.4.16). Catalysed by 2',3'-cyclic-nucleotide 2'-phosphodiesterase / 3'-nucleotidase: EQG64_06690.
  3'-CMP => Cytidine. 3'-CMP + H2O <=> Cytidine + Orthophosphate (R02370, EC 3.1.3.6). Catalysed by 2',3'-cyclic-nucleotide 2'-phosphodiesterase / 3'-nucleotidase: EQG64_06690.

Compounds on the reference map, across all species
UDP; DNA; RNA; CMP; CTP; L-Glutamine; UTP; Urea; beta-Alanine; UMP; Uracil; CDP; 5-Phospho-alpha-D-ribose 1-diphosphate; Carbamoyl phosphate; Thymine; Thymidine; 3-Oxopropanoate; dCMP; Orotate; Uridine; (S)-Dihydroorotate; dTDP; dTMP; dUMP; Cytosine; Malonate; 5,6-Dihydrouracil; N-Carbamoyl-L-aspartate; dCTP; dTTP; dUTP; Cytidine; Deoxyuridine; 2-Deoxy-D-ribose 1-phosphate; dCDP; Barbiturate; Deoxycytidine; 3-Hydroxypropanoate; Orotidine 5'-phosphate; Pseudouridine 5'-phosphate; (R)-3-Amino-2-methylpropanoate; dUDP; 3'-UMP; Carbamate; Pseudouridine; Methylmalonate; 2',3'-Cyclic CMP; 2',3'-Cyclic UMP; 5-Methylcytosine; 3-Ureidopropionate; 5-Hydroxymethyldeoxycytidylate; 5-Methylbarbiturate; 3'-CMP; P1,P4-Bis(5'-uridyl) tetraphosphate; 2'-Deoxy-5-hydroxymethylcytidine-5'-diphosphate; 2'-Deoxy-5-hydroxymethylcytidine-5'-triphosphate; 3-Oxo-3-ureidopropanoate; (Z)-3-Ureidoacrylate peracid; (Z)-3-Peroxyaminoacrylate; Aminoacrylate; Ureidoacrylate; 3-Oxo-3-ureidoisobutyrate; (R)-5,6-Dihydrothymine; (R)-3-Ureidoisobutyrate

Modules complete in this genome
  Pyrimidine ribonucleotide biosynthesis, UMP => UDP/UTP,CDP/CTP (M00052)
  Deoxyribonucleotide biosynthesis, ADP/GDP/CDP/UDP => dATP/dGTP/dCTP/dUTP (M00053)

Related pathways
  Pentose phosphate pathway; Arginine biosynthesis; Alanine, aspartate and glutamate metabolism; Valine, leucine and isoleucine degradation; beta-Alanine metabolism
